Transport in Rothia dentocariosa
Subsystem of 2047.689 (emmamglass/PATHGENN), a genome-scale metabolic model of Rothia dentocariosa. It holds 41 reactions.
The model file names no subsystems; reactions are grouped by the subsystem or pathway that their identifiers have in BiGG, VMH, KEGG or MetaCyc, so a group may be only a fragment of its pathway.

- 2 L-Methionine [extracellular] + 2 H+ [extracellular] <-> 2 L-Methionine [cytosol] + 2 H+ [cytosol]. Cotransport of L-methionine and H+, no gene assigned.
- L-Valine [extracellular] + H2O [extracellular] + ATP [cytosol] -> ADP [cytosol] + Phosphate [cytosol] + H+ [cytosol] + L-Valine [cytosol]. Nonpolar-Amino-Acid-Transporting Atpase (EC 3.6.3.22), no gene assigned.
- Co2+ [extracellular] <-> Co2+ [cytosol]. cobalt (Co+2) transport via diffusion (extracellular to periplasm), no gene assigned.
- Thiamin [extracellular] + H2O [extracellular] + ATP [cytosol] -> ADP [cytosol] + Phosphate [cytosol] + H+ [cytosol] + Thiamin [cytosol]. Thiamine Transport Via Abc System (EC 7.6.2.p), no gene assigned.
- Adenosine [extracellular] <-> Adenosine [cytosol]. adenosine transport via diffusion (extracellular to periplasm), no gene assigned.
- 2 L-Histidine [extracellular] + 2 H+ [extracellular] <-> 2 H+ [cytosol] + 2 L-Histidine [cytosol]. Cotransport of L-histidine and H+, no gene assigned.
- 2 Cl- [extracellular] + H+ [extracellular] <-> H+ [cytosol] + 2 Cl- [cytosol]. Chloride/Proton Antiport, no gene assigned.
- H2O [cytosol] + ATP [cytosol] + Pyridoxol [extracellular] -> ADP [cytosol] + Phosphate [cytosol] + H+ [cytosol] + Pyridoxol [cytosol]. Pyridoxine active transporter, no gene assigned.
- Citrulline [extracellular] <-> Citrulline [cytosol]. TRANS-RXN-227.cm, no gene assigned.
- 2 NADPH [cytosol] + O2 [cytosol] + 14 H+ [cytosol] -> 2 H2O [extracellular] + 2 NADP [cytosol] + 12 H+ [extracellular]. Light_rxn_1, no gene assigned.
- L-Tryptophan [extracellular] + H2O [extracellular] + ATP [cytosol] -> ADP [cytosol] + Phosphate [cytosol] + L-Tryptophan [cytosol] + H+ [cytosol]. Nonpolar-Amino-Acid-Transporting Atpase (EC 3.6.3.22), no gene assigned.
- H2O [extracellular] + ATP [cytosol] + L-Asparagine [extracellular] -> ADP [cytosol] + Phosphate [cytosol] + H+ [cytosol] + L-Asparagine [cytosol]. L-asparagine transport via ABC system (periplasm) (EC 3.6.3.21), no gene assigned.
- Phosphoenolpyruvate [cytosol] + D-Fructose [extracellular] -> Pyruvate [cytosol] + D-fructose-6-phosphate [cytosol]. Fructose transport via PEP:Pyr PTS (f6p generating) (periplasm), no gene assigned.
- H2O [extracellular] + ATP [cytosol] + Ca2+ [extracellular] <-> Ca2+ [cytosol] + ADP [cytosol] + Phosphate [cytosol] + H+ [cytosol]. calcium efflux  via ABC system (EC 3.6.3.-, 3.6.3.8, 7.2.2.h), no gene assigned.
- L-Proline [extracellular] + H2O [extracellular] + ATP [cytosol] -> ADP [cytosol] + Phosphate [cytosol] + H+ [cytosol] + L-Proline [cytosol]. Nonpolar-Amino-Acid-Transporting Atpase (EC 3.6.3.22), no gene assigned.
- L-Proline [extracellular] <-> L-Proline [cytosol]. L-proline transport via diffusion (extracellular to periplasm), no gene assigned.
- 2 L-Cysteine [extracellular] + 2 H+ [extracellular] <-> 2 H+ [cytosol] + 2 L-Cysteine [cytosol]. Cotransport of L-cysteine and H+, no gene assigned.
- Mn2+ [extracellular] <-> Mn2+ [cytosol]. manganese transport in via permease (no H+), no gene assigned.
- 2 L-Alanine [extracellular] + 2 H+ [extracellular] <-> 2 L-Alanine [cytosol] + 2 H+ [cytosol]. Cotransport of L-alanine and H+, no gene assigned.
- 3 ADP [cytosol] + 3 Phosphate [extracellular] + 14 H+ [extracellular] <-> 3 H2O [cytosol] + 3 ATP [cytosol] + 11 H+ [cytosol]. Light_rxn_2, no gene assigned.
- Oxaloacetate [extracellular] + H+ [extracellular] + Citrate [extracellular] <-> Oxaloacetate [cytosol] + H+ [cytosol] + Citrate [cytosol]. JM_Cre_733, no gene assigned.
- Deoxyuridine [extracellular] <-> Deoxyuridine [cytosol]. deoxyuridine transport via diffusion (extracellular to periplasm), no gene assigned.
- Sulfate [extracellular] + H+ [extracellular] <-> Sulfate [cytosol] + H+ [cytosol]. sulfate transport in via proton symport (EC 2.A.53.-.-), no gene assigned.
- Sulfate [extracellular] + 2 Na+ [extracellular] <-> Sulfate [cytosol] + 2 Na+ [cytosol]. sulfate transport via sodium symport, no gene assigned.
- Riboflavin [extracellular] <-> Riboflavin [cytosol]. Riboflavin permease, no gene assigned.
- H2O [extracellular] + ATP [cytosol] + L-Tyrosine [extracellular] -> ADP [cytosol] + Phosphate [cytosol] + H+ [cytosol] + L-Tyrosine [cytosol]. ATP phosphohydrolase (polar-amino-acid-importing) (EC 3.6.3.21), no gene assigned.
- Inosine [extracellular] <-> Inosine [cytosol]. Trans-Rxnavi-26458.Ce.Brachyexp.Inosine_Inosine, no gene assigned.
- Folate [extracellular] <-> Folate [cytosol]. Folate Transport (Plasma Membrane), no gene assigned.
- 2 H+ [extracellular] + 2 L-Leucine [extracellular] <-> 2 H+ [cytosol] + 2 L-Leucine [cytosol]. Cotransport of L-leucine and H+, no gene assigned.
- Nicotinamide [extracellular] <-> Nicotinamide [cytosol]. Nicotinamide Transport, no gene assigned.
- H2O [extracellular] + ATP [cytosol] + Mg [extracellular] -> ADP [cytosol] + Phosphate [cytosol] + H+ [cytosol] + Mg [cytosol]. Mg2+-Importing Atpase (EC 3.6.3.2, 7.2.2.m), no gene assigned.
- 2 L-Phenylalanine [extracellular] + 2 H+ [extracellular] <-> 2 L-Phenylalanine [cytosol] + 2 H+ [cytosol]. Cotransport of L-phenylalanine and H+, no gene assigned.
- BIOT [extracellular] + H2O [extracellular] + ATP [cytosol] -> ADP [cytosol] + Phosphate [cytosol] + H+ [cytosol] + BIOT [cytosol]. Biotin ABC transporter, no gene assigned.
- L-Isoleucine [extracellular] + Na+ [extracellular] <-> L-Isoleucine [cytosol] + Na+ [cytosol]. L-Isoleucine Transport In Via Sodium Symport, no gene assigned.
- L-Lysine [extracellular] <-> L-Lysine [cytosol]. L-lysine transport via diffusion (extracellular to periplasm), no gene assigned.
- 2 Glycine [extracellular] + 2 H+ [extracellular] <-> 2 Glycine [cytosol] + 2 H+ [cytosol]. Cotransport of L-glycine and H+, no gene assigned.
- D-Glucose [extracellular] + Phosphoenolpyruvate [cytosol] -> Pyruvate [cytosol] + D-glucose-6-phosphate [cytosol]. D-Glucose Transport Via Pep:Pyr Pts, no gene assigned.
- L-Threonine [extracellular] + H2O [extracellular] + ATP [cytosol] -> ADP [cytosol] + Phosphate [cytosol] + H+ [cytosol] + L-Threonine [cytosol]. Atp Phosphohydrolase (Polar-Amino-Acid-Importing) (EC 3.6.3.21), no gene assigned.
- 2 L-Serine [extracellular] + 2 H+ [extracellular] <-> 2 L-Serine [cytosol] + 2 H+ [cytosol]. Cotransport of L-serine and H+, no gene assigned.
- L-Glutamate [extracellular] + L-Aspartate [extracellular] <-> L-Glutamate [cytosol] + L-Aspartate [cytosol]. aspartate-glutamate peroxisomal shuttle, no gene assigned.
- L-Arginine [extracellular] + L-Glutamine [extracellular] <-> L-Arginine [cytosol] + L-Glutamine [cytosol]. sodium independent glutamine/arginine exchange, no gene assigned.